One subsystem of AAA024D14Balanced (celawson87/reverseEcology), a genome-scale metabolic model of an organism or community that the file does not name: 3 reactions and 1 gene.

1. L-Leucine:2-oxoglutarate aminotransferase, EC 2.6.1.42, 2.6.1.6, 2.6.1.67
   2-Oxoglutarate + L-Leucine <-> L-Glutamate + 4MOP  (cytoplasm)
   Genes: kb|g.236155.CDS.365

2. L-Isoleucine:2-oxoglutarate aminotransferase, EC 2.6.1.42
   2-Oxoglutarate + L-Isoleucine <-> L-Glutamate + 3MOP  (cytoplasm)
   Genes: kb|g.236155.CDS.365

3. L-Valine:2-oxoglutarate aminotransferase, EC 2.6.1.42, 2.6.1.6
   L-Valine + 2-Oxoglutarate <-> L-Glutamate + 3-Methyl-2-oxobutanoate  (cytoplasm)
   Genes: kb|g.236155.CDS.365

Subsystem: Alanine biosynthesis|Leucine Biosynthesis|Isoleucine degradation|Aminotransferases:Aromatic Pathway and More, A work in progress|Pyruvate Alanine Serine Interconversions|Dehydrogenase complexes|Branched-Chain Amino Acid Biosynthesis|Leucine Degradation and HMG-CoA Metabolism|Methionine Salvage|Branched chain amino acid degradation regulons|Valine degradation